A KEGG organism pathway
Organism: Pantoea sp. PSNIH2 (Prokaryotes > Bacteria > Enterobacteria > Pantoea)
Genes are placed on KEGG's reference pathway by orthology. The organism may not use every step.

Genes
- PSNIH2_07305: glyceraldehyde-3-phosphate dehydrogenase [K00134; EC 1.2.1.12]

Name of this pathway: Pathogenic Escherichia coli infection - Pantoea sp. PSNIH2
KEGG pathway panp05130
Class: Human Diseases > Infectious disease: bacterial
